Microbial metabolism in diverse environments - Pseudomonas rhodesiae (part 1 of 2)
KEGG pathway prx01120
Organism: Pseudomonas rhodesiae (Prokaryotes > Bacteria > other Gammaproteobacteria > Pseudomonas)
The steps and any description are KEGG's general ones. This genome's genes are matched to them by orthology.
Class: Pathway map

Pentose phosphate pathway (Pentose phosphate cycle) (module M00004, complete in this genome):
1. beta-D-Glucose 6-phosphate <=> D-Glucono-1,5-lactone 6-phosphate. beta-D-Glucose 6-phosphate + NADP+ <=> D-Glucono-1,5-lactone 6-phosphate + NADPH + H+ (R02736, EC 1.1.1.363, 1.1.1.49). Catalysed by glucose-6-phosphate 1-dehydrogenase: HRH33_12285, zwf (HRH33_21135). Alternatively: beta-D-Glucose 6-phosphate + NAD+ <=> D-Glucono-1,5-lactone 6-phosphate + NADH + H+ (R10907, EC 1.1.1.363). Catalysed by glucose-6-phosphate 1-dehydrogenase: HRH33_12285, zwf.
2. D-Glucono-1,5-lactone 6-phosphate <=> 6-Phospho-D-gluconate. D-Glucono-1,5-lactone 6-phosphate + H2O <=> 6-Phospho-D-gluconate (R02035, EC 3.1.1.31). Catalysed by 6-phosphogluconolactonase: pgl (HRH33_21130); 6-phosphogluconolactonase: HRH33_15265, HRH33_18480.
3. 6-Phospho-D-gluconate <=> D-Ribulose 5-phosphate. 6-Phospho-D-gluconate + NADP+ <=> D-Ribulose 5-phosphate + CO2 + NADPH + H+ (R01528, EC 1.1.1.44). Catalysed by 6-phosphogluconate dehydrogenase: gnd (HRH33_12280). Alternatively: 6-Phospho-D-gluconate + NAD+ <=> D-Ribulose 5-phosphate + CO2 + NADH + H+ (R10221, EC 1.1.1.343). Catalysed by 6-phosphogluconate dehydrogenase: gnd.
4. D-Ribulose 5-phosphate <=> D-Xylulose 5-phosphate (R01529, EC 5.1.3.1). Catalysed by ribulose-phosphate 3-epimerase: rpe (HRH33_24380).
5. From the product of step 3: D-Ribulose 5-phosphate <=> D-Ribose 5-phosphate. D-Ribose 5-phosphate <=> D-Ribulose 5-phosphate (R01056, EC 5.3.1.6). Catalysed by ribose 5-phosphate isomerase A: rpiA (HRH33_25675).
6. D-Ribose 5-phosphate + D-Xylulose 5-phosphate <=> Sedoheptulose 7-phosphate + D-Glyceraldehyde 3-phosphate. Sedoheptulose 7-phosphate + D-Glyceraldehyde 3-phosphate <=> D-Ribose 5-phosphate + D-Xylulose 5-phosphate (R01641, EC 2.2.1.1). Catalysed by transketolase: tkt (HRH33_15640), tkt (HRH33_25130).
7. Sedoheptulose 7-phosphate + D-Glyceraldehyde 3-phosphate <=> D-Erythrose 4-phosphate + D-Fructose 6-phosphate (R08575, EC 2.2.1.2). Catalysed by transaldolase: tal (HRH33_08575), HRH33_10560.
8. D-Erythrose 4-phosphate + D-Xylulose 5-phosphate <=> D-Fructose 6-phosphate + D-Glyceraldehyde 3-phosphate. D-Fructose 6-phosphate + D-Glyceraldehyde 3-phosphate <=> D-Erythrose 4-phosphate + D-Xylulose 5-phosphate (R01067, EC 2.2.1.1). Catalysed by transketolase: tkt.
9. D-Fructose 6-phosphate <=> alpha-D-Glucose 6-phosphate. alpha-D-Glucose 6-phosphate <=> D-Fructose 6-phosphate (R13199, EC 5.3.1.9). Catalysed by glucose-6-phosphate isomerase: pgi (HRH33_22870).
10. alpha-D-Glucose 6-phosphate <=> beta-D-Glucose 6-phosphate (R02739, EC 5.1.3.15, 5.3.1.9). Catalysed by glucose-6-phosphate 1-epimerase: HRH33_00465; glucose-6-phosphate isomerase: pgi.

Lysine degradation, bacteria, L-lysine => glutarate => succinate/acetyl-CoA (module M00957, complete in this genome):
1. L-Lysine <=> 5-Aminopentanamide. L-Lysine + Oxygen <=> 5-Aminopentanamide + CO2 + H2O (R00449, EC 1.13.12.2). Catalysed by lysine 2-monooxygenase: HRH33_24550.
2. 5-Aminopentanamide <=> 5-Aminopentanoate. 5-Aminopentanamide + H2O <=> 5-Aminopentanoate + Ammonia (R02273, EC 3.5.1.30). Catalysed by 5-aminopentanamidase: HRH33_24555.
3. 5-Aminopentanoate <=> 5-Oxopentanoate. 5-Aminopentanoate + 2-Oxoglutarate <=> 5-Oxopentanoate + L-Glutamate (R02274, EC 2.6.1.48). Catalysed by 4-aminobutyrate aminotransferase / (S)-3-amino-2-methylpropionate transaminase / 5-aminovalerate transaminase: HRH33_06490; 5-aminovalerate/4-aminobutyrate aminotransferase: gabT (HRH33_01865).
4. 5-Oxopentanoate <=> Glutarate. 5-Oxopentanoate + NAD+ + H2O <=> Glutarate + NADH + H+ (R02401, EC 1.2.1.20). Catalysed by succinate-semialdehyde dehydrogenase / glutarate-semialdehyde dehydrogenase: gabD (HRH33_01860).
5. Glutarate + 2-Oxoglutarate <=> (S)-2-Hydroxyglutarate + Succinate. Reaction R12216. No gene is listed for this step.
6. (S)-2-Hydroxyglutarate <=> 2-Oxoglutarate. Reaction R12217. No gene is listed for this step.
7. From the product of step 4: Glutarate <=> Glutaryl-CoA. Glutarate + Succinyl-CoA <=> Glutaryl-CoA + Succinate (R13035, EC 2.8.3.-). Catalysed by glutaryl-CoA transferase: HRH33_01470.
8. Glutaryl-CoA <=> Crotonoyl-CoA. Glutaryl-CoA + Electron-transferring flavoprotein <=> Crotonoyl-CoA + Reduced electron-transferring flavoprotein + CO2 (R02488, EC 1.3.8.6). Catalysed by glutaryl-CoA dehydrogenase: HRH33_01465.
9. Crotonoyl-CoA <=> (S)-3-Hydroxybutanoyl-CoA. (S)-3-Hydroxybutanoyl-CoA <=> Crotonoyl-CoA + H2O (R03026, EC 4.2.1.17). Catalysed by enoyl-CoA hydratase: HRH33_14055; 3-hydroxyacyl-CoA dehydrogenase / enoyl-CoA hydratase / 3-hydroxybutyryl-CoA epimerase: HRH33_20325; 3-hydroxyacyl-CoA dehydrogenase / enoyl-CoA hydratase / 3-hydroxybutyryl-CoA epimerase / enoyl-CoA isomerase: fadB (HRH33_08420).
10. (S)-3-Hydroxybutanoyl-CoA <=> Acetoacetyl-CoA. (S)-3-Hydroxybutanoyl-CoA + NAD+ <=> Acetoacetyl-CoA + NADH + H+ (R01975, EC 1.1.1.35). Catalysed by 3-hydroxyacyl-CoA dehydrogenase / enoyl-CoA hydratase / 3-hydroxybutyryl-CoA epimerase: HRH33_20325; 3-hydroxyacyl-CoA dehydrogenase / enoyl-CoA hydratase / 3-hydroxybutyryl-CoA epimerase / enoyl-CoA isomerase: fadB.
11. Acetoacetyl-CoA <=> Acetyl-CoA. 2 Acetyl-CoA <=> CoA + Acetoacetyl-CoA (R00238, EC 2.3.1.16, 2.3.1.9). Catalysed by acetyl-CoA C-acetyltransferase: HRH33_04125, HRH33_10860, HRH33_14065, HRH33_15305, HRH33_20330; acetyl-CoA acyltransferase: fadA (HRH33_08425), HRH33_18680.

Methylcitrate cycle (module M00982, complete in this genome):
1. Oxaloacetate + Propanoyl-CoA <=> 2-Methylcitrate. 2-Methylcitrate + CoA <=> Propanoyl-CoA + Oxaloacetate + H2O (R00931, EC 2.3.3.5). Catalysed by 2-methylcitrate synthase: prpC (HRH33_20210).
2. 2-Methylcitrate <=> 2-Methyl-trans-aconitate. 2-Methylcitrate <=> 2-Methyl-trans-aconitate + H2O (R11263, EC 4.2.1.117). Catalysed by 2-methylcitrate dehydratase (2-methyl-trans-aconitate forming): acnD (HRH33_20205).
3. 2-Methyl-trans-aconitate <=> (Z)-But-2-ene-1,2,3-tricarboxylate (R11264, EC 5.3.3.-). Catalysed by 2-methylaconitate isomerase: prpF (HRH33_20200).
* Alternative to steps 2-3: 2-Methylcitrate <=> (Z)-But-2-ene-1,2,3-tricarboxylate. 2-Methylcitrate <=> (Z)-But-2-ene-1,2,3-tricarboxylate + H2O (R04424, EC 4.2.1.79). Catalysed by 2-methylcitrate dehydratase: prpD (HRH33_20195).
4. (Z)-But-2-ene-1,2,3-tricarboxylate <=> (2S,3R)-3-Hydroxybutane-1,2,3-tricarboxylate. (2S,3R)-3-Hydroxybutane-1,2,3-tricarboxylate <=> (Z)-But-2-ene-1,2,3-tricarboxylate + H2O (R04425, EC 4.2.1.99). Catalysed by aconitate hydratase 2 / 2-methylisocitrate dehydratase: acnB (HRH33_15135); aconitate hydratase A / 2-methylisocitrate dehydratase: acnA (HRH33_08365).
5. (2S,3R)-3-Hydroxybutane-1,2,3-tricarboxylate <=> Succinate. (2S,3R)-3-Hydroxybutane-1,2,3-tricarboxylate <=> Pyruvate + Succinate (R00409, EC 4.1.3.30). Catalysed by isocitrate/methylisocitrate lyase: aceA (HRH33_16730); methylisocitrate lyase: prpB (HRH33_20215).
6. Succinate <=> Fumarate. Quinone + Succinate <=> Hydroquinone + Fumarate (R02164, EC 1.3.5.1). Catalysed by succinate dehydrogenase flavoprotein subunit: HRH33_09870; succinate dehydrogenase iron-sulfur subunit: HRH33_09875; succinate dehydrogenase cytochrome b subunit: sdhC (HRH33_09860); succinate dehydrogenase membrane anchor subunit: sdhD (HRH33_09865).
7. Fumarate <=> (S)-Malate. (S)-Malate <=> Fumarate + H2O (R01082, EC 4.2.1.2). Catalysed by fumarate hydratase, class I: HRH33_21650; fumarate hydratase, class II: HRH33_05245, HRH33_18670.
8. (S)-Malate <=> Oxaloacetate. (S)-Malate + Quinone <=> Oxaloacetate + Hydroquinone (R00361, EC 1.1.5.4). Catalysed by malate dehydrogenase (quinone): mqo (HRH33_05395), mqo (HRH33_08860).

Entner-Doudoroff pathway, glucose-6P => glyceraldehyde-3P + pyruvate (module M00008, complete in this genome):
1. beta-D-Glucose 6-phosphate <=> D-Glucono-1,5-lactone 6-phosphate. Reaction R02736 (HRH33_12285, zwf), as in step 1 of module M00004.
2. D-Glucono-1,5-lactone 6-phosphate <=> 6-Phospho-D-gluconate. Reaction R02035 (pgl, HRH33_15265, HRH33_18480), as in step 2 of module M00004.
3. 6-Phospho-D-gluconate <=> 2-Dehydro-3-deoxy-6-phospho-D-gluconate. 6-Phospho-D-gluconate <=> 2-Dehydro-3-deoxy-6-phospho-D-gluconate + H2O (R02036, EC 4.2.1.12). Catalysed by phosphogluconate dehydratase: HRH33_21710.
4. 2-Dehydro-3-deoxy-6-phospho-D-gluconate <=> D-Glyceraldehyde 3-phosphate + Pyruvate (R05605, EC 4.1.2.14). Catalysed by 2-dehydro-3-deoxyphosphogluconate aldolase / (4S)-4-hydroxy-2-oxoglutarate aldolase: HRH33_21125.

Assimilatory sulfate reduction, sulfate => H2S (module M00176, complete in this genome):
1. Sulfate <=> Adenylyl sulfate. ATP + Sulfate <=> Diphosphate + Adenylyl sulfate (R00529, EC 2.7.7.4). Catalysed by bifunctional enzyme CysN/CysC: cysN (HRH33_04665); sulfate adenylyltransferase subunit 2: cysD (HRH33_04655).
2. Adenylyl sulfate <=> 3'-Phosphoadenylyl sulfate. ATP + Adenylyl sulfate <=> ADP + 3'-Phosphoadenylyl sulfate (R00509, EC 2.7.1.25). Catalysed by bifunctional enzyme CysN/CysC: cysN.
3. 3'-Phosphoadenylyl sulfate <=> Sulfite. Thioredoxin + 3'-Phosphoadenylyl sulfate <=> Thioredoxin disulfide + Sulfite + Adenosine 3',5'-bisphosphate (R02021, EC 1.8.4.8). Catalysed by phosphoadenosine phosphosulfate reductase: HRH33_20250.
4. Sulfite <=> Hydrogen sulfide. Hydrogen sulfide + 3 NADP+ + 3 H2O <=> Sulfite + 3 NADPH + 3 H+ (R00858, EC 1.8.1.2). Catalysed by sulfite reductase (NADPH) flavoprotein alpha-component: HRH33_04930, HRH33_14720; sulfite reductase (NADPH) hemoprotein beta-component: HRH33_12135.

Dissimilatory nitrate reduction, nitrate => ammonia (module M00530, complete in this genome):
1. Nitrate <=> Nitrite. Nitrite + Acceptor + H2O <=> Nitrate + Reduced acceptor (R00798, EC 1.7.99.-). Catalysed by nitrate reductase / nitrite oxidoreductase, alpha subunit: HRH33_15915; nitrate reductase / nitrite oxidoreductase, beta subunit: narH (HRH33_15910); nitrate reductase gamma subunit: narI (HRH33_15900). Alternatively: Nitrate + Hydroquinone <=> Nitrite + Quinone + H2O (R09497, EC 1.7.5.1). Catalysed by nitrate reductase / nitrite oxidoreductase, alpha subunit: HRH33_15915; nitrate reductase / nitrite oxidoreductase, beta subunit: narH; nitrate reductase gamma subunit: narI.
2. Nitrite <=> Ammonia. Ammonia + 3 NAD+ + 2 H2O <=> Nitrite + 3 NADH + 3 H+ (R00787, EC 1.7.1.15). Catalysed by nitrite reductase (NADH) large subunit: nirB (HRH33_14715); nitrite reductase (NADH) small subunit: nirD (HRH33_14710).

Reductive pentose phosphate cycle (Calvin cycle) (module M00165, partly present):
1. CO2 + D-Ribulose 1,5-bisphosphate <=> 3-Phospho-D-glycerate. Reaction R00024. No gene is listed for this step.
2. 3-Phospho-D-glycerate <=> 3-Phospho-D-glyceroyl phosphate. ATP + 3-Phospho-D-glycerate <=> ADP + 3-Phospho-D-glyceroyl phosphate (R01512, EC 2.7.2.3). Catalysed by phosphoglycerate kinase: HRH33_25120.
3. 3-Phospho-D-glyceroyl phosphate <=> D-Glyceraldehyde 3-phosphate. D-Glyceraldehyde 3-phosphate + Orthophosphate + NAD+ <=> 3-Phospho-D-glyceroyl phosphate + NADH + H+ (R01061, EC 1.2.1.12). Catalysed by glyceraldehyde 3-phosphate dehydrogenase (phosphorylating): HRH33_08485, gap (HRH33_21715).
4. D-Glyceraldehyde 3-phosphate <=> Glycerone phosphate (R01015, EC 5.3.1.1). Catalysed by triosephosphate isomerase (TIM): HRH33_22960.
5. D-Glyceraldehyde 3-phosphate + Glycerone phosphate <=> D-Fructose 1,6-bisphosphate. D-Fructose 1,6-bisphosphate <=> Glycerone phosphate + D-Glyceraldehyde 3-phosphate (R01068, EC 4.1.2.13). Catalysed by fructose-bisphosphate aldolase, class II: fba (HRH33_25105).
6. D-Fructose 1,6-bisphosphate <=> D-Fructose 6-phosphate. D-Fructose 1,6-bisphosphate + H2O <=> D-Fructose 6-phosphate + Orthophosphate (R00762, EC 3.1.3.11). Catalysed by fructose-1,6-bisphosphatase I: HRH33_02680.
7. D-Fructose 6-phosphate + D-Glyceraldehyde 3-phosphate <=> D-Erythrose 4-phosphate + D-Xylulose 5-phosphate. Reaction R01067 (tkt), as in step 8 of module M00004.
8. D-Erythrose 4-phosphate + Glycerone phosphate <=> Sedoheptulose 1,7-bisphosphate. Sedoheptulose 1,7-bisphosphate <=> Glycerone phosphate + D-Erythrose 4-phosphate (R01829, EC 4.1.2.13). Catalysed by fructose-bisphosphate aldolase, class II: fba.
9. From the product of step 7: D-Erythrose 4-phosphate + D-Fructose 6-phosphate <=> Sedoheptulose 7-phosphate + D-Glyceraldehyde 3-phosphate. Reaction R08575 (tal, HRH33_10560), as in step 7 of module M00004.
10. From the product of step 8: Sedoheptulose 1,7-bisphosphate <=> Sedoheptulose 7-phosphate. Reaction R01845. No gene is listed for this step.
11. Sedoheptulose 7-phosphate + D-Glyceraldehyde 3-phosphate <=> D-Ribose 5-phosphate + D-Xylulose 5-phosphate. Reaction R01641 (tkt), as in step 6 of module M00004.
12. D-Ribose 5-phosphate <=> D-Ribulose 5-phosphate. Reaction R01056 (rpiA), as in step 5 of module M00004.
13. From the product of step 11: D-Xylulose 5-phosphate <=> D-Ribulose 5-phosphate. Reaction R01529 (rpe), as in step 4 of module M00004.
14. D-Ribulose 5-phosphate <=> D-Ribulose 1,5-bisphosphate. Reaction R01523. No gene is listed for this step.

Reductive citrate cycle (Arnon-Buchanan cycle) (module M00173, partly present):
1. Acetyl-CoA <=> Pyruvate. Reaction R01196 or R10866. No gene is listed for this step.
2. Pyruvate <=> Phosphoenolpyruvate. ATP + Pyruvate + H2O <=> AMP + Phosphoenolpyruvate + Orthophosphate (R00199, EC 2.7.9.2). Catalysed by pyruvate, water dikinase: ppsA (HRH33_20155).
3. Phosphoenolpyruvate <=> Oxaloacetate. Orthophosphate + Oxaloacetate <=> H2O + Phosphoenolpyruvate + CO2 (R00345, EC 4.1.1.31). Catalysed by phosphoenolpyruvate carboxylase: ppc (HRH33_07005).
* Alternative to steps 2-3: Pyruvate <=> Oxaloacetate. ATP + Pyruvate + HCO3- <=> ADP + Orthophosphate + Oxaloacetate (R00344, EC 6.4.1.1). Catalysed by pyruvate carboxylase subunit A: HRH33_00575; pyruvate carboxylase subunit B: oadA (HRH33_00570).
4. Oxaloacetate <=> (S)-Malate. Reaction R00342. No gene is listed for this step.
5. (S)-Malate <=> Fumarate. Reaction R01082 (HRH33_21650, HRH33_05245, HRH33_18670), as in step 7 of module M00982.
6. Fumarate <=> Succinate. Reaction R02164 (HRH33_09870, HRH33_09875, sdhC, sdhD), as in step 6 of module M00982.
7. Succinate <=> Succinyl-CoA. ATP + Succinate + CoA <=> ADP + Orthophosphate + Succinyl-CoA (R00405, EC 6.2.1.5). Catalysed by succinyl-CoA synthetase alpha subunit: sucD (HRH33_09900); succinyl-CoA synthetase beta subunit: sucC (HRH33_09895).
8. Succinyl-CoA <=> 2-Oxoglutarate. Reaction R01197. No gene is listed for this step.
9. 2-Oxoglutarate <=> Isocitrate. Isocitrate + NADP+ <=> 2-Oxoglutarate + CO2 + NADPH + H+ (R00267, EC 1.1.1.42). Catalysed by isocitrate dehydrogenase: icd (HRH33_16660), HRH33_16665.
10. Isocitrate <=> cis-Aconitate. Isocitrate <=> cis-Aconitate + H2O (R01900, EC 4.2.1.3). Catalysed by aconitate hydratase: acnA; aconitate hydratase 2 / 2-methylisocitrate dehydratase: acnB.
11. cis-Aconitate <=> Citrate. Citrate <=> cis-Aconitate + H2O (R01325, EC 4.2.1.3). Catalysed by aconitate hydratase: acnA; aconitate hydratase 2 / 2-methylisocitrate dehydratase: acnB.
12. Citrate <=> (3S)-Citryl-CoA. Reaction R01322. No gene is listed for this step.
13. (3S)-Citryl-CoA <=> Oxaloacetate + Acetyl-CoA. Reaction R00354. No gene is listed for this step.

Lysine degradation, bacteria, L-lysine => D-lysine => succinate (module M00960, partly present):
1. L-Lysine <=> D-Lysine (R00460, EC 5.1.1.10). Catalysed by amino-acid racemase: HRH33_14155.
2. D-Lysine <=> 6-Amino-2-oxohexanoate. Reaction R13034. No gene is listed for this step.
3. 6-Amino-2-oxohexanoate => Delta1-Piperideine-2-carboxylate. 6-Amino-2-oxohexanoate <=> Delta1-Piperideine-2-carboxylate + H2O (R04175). Non-enzymatic.
4. Delta1-Piperideine-2-carboxylate <=> L-Pipecolate. L-Pipecolate + NADP+ <=> Delta1-Piperideine-2-carboxylate + NADPH + H+ (R02203, EC 1.5.1.21). Catalysed by delta1-piperideine-2-carboxylate reductase: HRH33_12350.
5. L-Pipecolate <=> (S)-2,3,4,5-Tetrahydropyridine-2-carboxylate. (S)-2,3,4,5-Tetrahydropyridine-2-carboxylate <=> L-Pipecolate (R08414). Catalysed by L-pipecolate oxidase: HRH33_03650.
6. (S)-2,3,4,5-Tetrahydropyridine-2-carboxylate => L-2-Aminoadipate 6-semialdehyde. Reaction R02317. No gene is listed for this step.
7. L-2-Aminoadipate 6-semialdehyde <=> L-2-Aminoadipate (R13037). Catalysed by L-aminoadipate-semialdehyde dehydrogenase: HRH33_03645.
8. L-2-Aminoadipate <=> 2-Oxoadipate. L-2-Aminoadipate + 2-Oxoglutarate <=> 2-Oxoadipate + L-Glutamate (R01939, EC 2.6.1.39). Catalysed by 2-aminoadipate transaminase: HRH33_22340.
9. 2-Oxoadipate <=> (R)-2-Hydroxyglutarate. 2-Oxoadipate + Oxygen <=> (R)-2-Hydroxyglutarate + CO2 (R13011, EC 1.13.11.93). Catalysed by 2-oxoadipate dioxygenase/decarboxylase: HRH33_15610.
10. (R)-2-Hydroxyglutarate <=> 2-Oxoglutarate. Reaction R13036. No gene is listed for this step.
11. 2-Oxoglutarate <=> Succinate. Reaction R12216. No gene is listed for this step.

Formaldehyde assimilation, serine pathway (module M00346, partly present):
1. Glycine <=> L-Serine. 5,10-Methylenetetrahydrofolate + Glycine + H2O <=> Tetrahydrofolate + L-Serine (R00945, EC 2.1.2.1). Catalysed by glycine hydroxymethyltransferase: HRH33_23225, HRH33_24805.
2. L-Serine <=> Hydroxypyruvate. Reaction R00588. No gene is listed for this step.
3. Hydroxypyruvate <=> D-Glycerate. D-Glycerate + NAD+ <=> Hydroxypyruvate + NADH + H+ (R01388, EC 1.1.1.29, 1.1.1.81). Catalysed by glycerate dehydrogenase: HRH33_05460; glyoxylate/hydroxypyruvate/2-ketogluconate reductase: HRH33_05685.
4. D-Glycerate <=> 2-Phospho-D-glycerate. D-Glycerate + ATP <=> 2-Phospho-D-glycerate + ADP (R08572, EC 2.7.1.165). Catalysed by glycerate 2-kinase: HRH33_14170; glycerate 2-kinase: HRH33_09755.
5. 2-Phospho-D-glycerate <=> Phosphoenolpyruvate. 2-Phospho-D-glycerate <=> Phosphoenolpyruvate + H2O (R00658, EC 4.2.1.11). Catalysed by enolase 1/2/3: eno (HRH33_07260).
6. Phosphoenolpyruvate <=> Oxaloacetate. Reaction R00345 (ppc), as in step 3 of module M00173.
7. Oxaloacetate <=> (S)-Malate. Reaction R00342. No gene is listed for this step.
8. (S)-Malate <=> L-Malyl-CoA. Reaction R01256. No gene is listed for this step.
9. L-Malyl-CoA <=> Glyoxylate. Reaction R00473. No gene is listed for this step.
10. Glyoxylate <=> Glycine. Reaction R00588. No gene is listed for this step.

Denitrification, nitrate => nitrogen (module M00529, partly present):
1. Nitrate <=> Nitrite. Reaction R00798 (HRH33_15915, narH, narI), as in step 1 of module M00530.
2. Nitrite <=> Nitric oxide. Nitric oxide + H2O + Ferricytochrome c <=> Nitrite + Ferrocytochrome c + H+ (R00783, EC 1.7.2.1). Catalysed by nitrite reductase (NO-forming) / hydroxylamine reductase: HRH33_16045. Alternatively: Nitric oxide + H2O + Oxidized azurin <=> Nitrite + Reduced azurin + H+ (R00785, EC 1.7.2.1). Catalysed by nitrite reductase (NO-forming) / hydroxylamine reductase: HRH33_16045.
3. Nitric oxide <=> Nitrous oxide. 2 Nitric oxide + 2 Ferrocytochrome c + 2 H+ <=> Nitrous oxide + 2 Ferricytochrome c + H2O (R00294, EC 1.7.2.5). Catalysed by nitric oxide reductase subunit C: HRH33_16015; nitric oxide reductase subunit B: HRH33_16010.
4. Nitrous oxide <=> Nitrogen. Reaction R02804. No gene is listed for this step.

Ectoine biosynthesis, aspartate => ectoine (module M00033, partly present):
1. L-Aspartate <=> 4-Phospho-L-aspartate. ATP + L-Aspartate <=> ADP + 4-Phospho-L-aspartate (R00480, EC 2.7.2.4). Catalysed by aspartate kinase: HRH33_20755.
2. 4-Phospho-L-aspartate <=> L-Aspartate 4-semialdehyde. L-Aspartate 4-semialdehyde + Orthophosphate + NADP+ <=> 4-Phospho-L-aspartate + NADPH + H+ (R02291, EC 1.2.1.11). Catalysed by aspartate-semialdehyde dehydrogenase: asd (HRH33_18165).
3. L-Aspartate 4-semialdehyde <=> L-2,4-Diaminobutanoate. L-Glutamate + L-Aspartate 4-semialdehyde <=> 2-Oxoglutarate + L-2,4-Diaminobutanoate (R06977, EC 2.6.1.76). Catalysed by diaminobutyrate-2-oxoglutarate transaminase: HRH33_18970.
4. L-2,4-Diaminobutanoate <=> N(gamma)-Acetyldiaminobutyrate. Reaction R06978. No gene is listed for this step.
5. N(gamma)-Acetyldiaminobutyrate <=> Ectoine. Reaction R06979. No gene is listed for this step.

Further reactions:
* Acetyl-CoA <=> Malonyl-CoA. ATP + Acetyl-CoA + HCO3- <=> ADP + Orthophosphate + Malonyl-CoA (R00742, EC 6.4.1.2). Catalysed by acetyl-CoA carboxylase, biotin carboxylase subunit: accC (HRH33_03935), HRH33_13510; acetyl-CoA carboxylase carboxyl transferase subunit alpha: HRH33_07240; acetyl-CoA carboxylase carboxyl transferase subunit beta: HRH33_18140; acetyl-CoA carboxylase biotin carboxyl carrier protein: HRH33_03940, HRH33_13505.
* 3-Hydroxypropionyl-CoA <=> Propenoyl-CoA. 3-Hydroxypropionyl-CoA <=> Propenoyl-CoA + H2O (R03045, EC 4.2.1.17). Catalysed by enoyl-CoA hydratase: HRH33_14055; 3-hydroxyacyl-CoA dehydrogenase / enoyl-CoA hydratase / 3-hydroxybutyryl-CoA epimerase: HRH33_20325; 3-hydroxyacyl-CoA dehydrogenase / enoyl-CoA hydratase / 3-hydroxybutyryl-CoA epimerase / enoyl-CoA isomerase: fadB.
* (S)-Methylmalonyl-CoA <=> (R)-Methylmalonyl-CoA. (R)-Methylmalonyl-CoA <=> (S)-Methylmalonyl-CoA (R02765, EC 5.1.99.1). Catalysed by methylmalonyl-CoA/ethylmalonyl-CoA epimerase: HRH33_18405.
* (R)-3-Hydroxybutanoyl-CoA <=> Crotonoyl-CoA. (R)-3-Hydroxybutanoyl-CoA <=> Crotonoyl-CoA + H2O (R03027, EC 4.2.1.55). Catalysed by 3-hydroxybutyryl-CoA dehydratase: HRH33_21105.
* (2S)-Ethylmalonyl-CoA <=> (2R)-Ethylmalonyl-CoA (R09979, EC 5.1.99.1). Catalysed by methylmalonyl-CoA/ethylmalonyl-CoA epimerase: HRH33_18405.
* Oxaloacetate + Acetyl-CoA <=> Citrate. Citrate + CoA <=> Acetyl-CoA + H2O + Oxaloacetate (R00351, EC 2.3.3.1, 2.3.3.5). Catalysed by citrate synthase: gltA (HRH33_09855); 2-methylcitrate synthase: prpC.
* Isocitrate <=> Oxalosuccinate. Isocitrate + NADP+ <=> Oxalosuccinate + NADPH + H+ (R01899, EC 1.1.1.42). Catalysed by isocitrate dehydrogenase: icd, HRH33_16665.
* Oxalosuccinate <=> 2-Oxoglutarate. Oxalosuccinate <=> 2-Oxoglutarate + CO2 (R00268, EC 1.1.1.42). Catalysed by isocitrate dehydrogenase: icd, HRH33_16665.
* 2-Oxoglutarate <=> L-Glutamate. L-Glutamate + NADP+ + H2O <=> 2-Oxoglutarate + Ammonia + NADPH + H+ (R00248, EC 1.4.1.13, 1.4.1.4). Catalysed by glutamate dehydrogenase (NADP+): gdhA (HRH33_23210); glutamate synthase (NADPH) large chain: gltB (HRH33_03005); glutamate synthase (NADPH) small chain: HRH33_03010.
* 5-Carboxy-2-pentenoyl-CoA <=> (3S)-3-Hydroxyadipyl-CoA. 5-Carboxy-2-pentenoyl-CoA + H2O <=> (3S)-3-Hydroxyadipyl-CoA (R06942, EC 4.2.1.17). Catalysed by enoyl-CoA hydratase: HRH33_14055; 3-hydroxyacyl-CoA dehydrogenase / enoyl-CoA hydratase / 3-hydroxybutyryl-CoA epimerase: HRH33_20325; 3-hydroxyacyl-CoA dehydrogenase / enoyl-CoA hydratase / 3-hydroxybutyryl-CoA epimerase / enoyl-CoA isomerase: fadB.
* (3S)-3-Hydroxyadipyl-CoA <=> 3-Oxoadipyl-CoA. (3S)-3-Hydroxyadipyl-CoA + NAD+ <=> 3-Oxoadipyl-CoA + NADH + H+ (R06941, EC 1.1.1.35). Catalysed by 3-hydroxyacyl-CoA dehydrogenase / enoyl-CoA hydratase / 3-hydroxybutyryl-CoA epimerase: HRH33_20325; 3-hydroxyacyl-CoA dehydrogenase / enoyl-CoA hydratase / 3-hydroxybutyryl-CoA epimerase / enoyl-CoA isomerase: fadB.
* 3-Oxoadipyl-CoA <=> Succinyl-CoA. Succinyl-CoA + Acetyl-CoA <=> CoA + 3-Oxoadipyl-CoA (R00829, EC 2.3.1.16, 2.3.1.174). Catalysed by acetyl-CoA acyltransferase: fadA, HRH33_18680; 3-oxoadipyl-CoA thiolase: pcaF (HRH33_07615).
* Acetyl phosphate <=> Acetyl-CoA. Acetyl-CoA + Orthophosphate <=> CoA + Acetyl phosphate (R00230, EC 2.3.1.8). Catalysed by phosphate acetyltransferase: pta (HRH33_04675).
* Acetate <=> Acetyl-CoA. ATP + Acetate + CoA <=> AMP + Diphosphate + Acetyl-CoA (R00235, EC 6.2.1.1). Catalysed by acetyl-CoA synthetase: HRH33_14075, acs (HRH33_20845), acs (HRH33_22875).
* 10-Formyltetrahydrofolate <=> 5,10-Methenyltetrahydrofolate. 5,10-Methenyltetrahydrofolate + H2O <=> 10-Formyltetrahydrofolate + H+ (R01655, EC 3.5.4.9). Catalysed by methylenetetrahydrofolate dehydrogenase (NADP+) / methenyltetrahydrofolate cyclohydrolase: folD (HRH33_17250).
* 5,10-Methenyltetrahydrofolate <=> 5,10-Methylenetetrahydrofolate. 5,10-Methylenetetrahydrofolate + NADP+ <=> 5,10-Methenyltetrahydrofolate + NADPH (R01220, EC 1.5.1.5). Catalysed by methylenetetrahydrofolate dehydrogenase (NADP+) / methenyltetrahydrofolate cyclohydrolase: folD.
* 5,10-Methylenetetrahydrofolate <=> 5-Methyltetrahydrofolate. 5-Methyltetrahydrofolate + NAD+ <=> 5,10-Methylenetetrahydrofolate + NADH + H+ (R07168, EC 1.5.1.54). Catalysed by methylenetetrahydrofolate reductase (NADH): metF (HRH33_25195).
* 5-Aminopentanal <=> 5-Aminopentanoate. 5-Aminopentanal + NAD+ + H2O <=> 5-Aminopentanoate + NADH + H+ (R12215, EC 1.2.1.19). Catalysed by aminobutyraldehyde dehydrogenase: HRH33_06870, HRH33_06895.
* D-Galactonate <=> 2-Dehydro-3-deoxy-D-galactonate. D-Galactonate <=> 2-Dehydro-3-deoxy-D-galactonate + H2O (R03033, EC 4.2.1.6). Catalysed by galactonate dehydratase: dgoD (HRH33_01055).
* 5-Carboxymethyl-2-hydroxymuconate <=> 5-Carboxy-2-oxohept-3-enedioate (R04379, EC 5.3.3.10). Catalysed by 5-carboxymethyl-2-hydroxymuconate isomerase: HRH33_08155.
* 2-Dehydro-3-deoxy-D-gluconate <=> 2-Dehydro-3-deoxy-6-phospho-D-gluconate. ATP + 2-Dehydro-3-deoxy-D-gluconate <=> ADP + 2-Dehydro-3-deoxy-6-phospho-D-gluconate (R01541, EC 2.7.1.45). Catalysed by 2-dehydro-3-deoxygluconokinase: HRH33_15525.
* 3-Oxopropanoate <=> Acetyl-CoA. 3-Oxopropanoate + CoA + NAD+ <=> Acetyl-CoA + CO2 + NADH + H+ (R00705, EC 1.2.1.18, 1.2.1.27). Catalysed by malonate-semialdehyde dehydrogenase (acetylating) / methylmalonate-semialdehyde dehydrogenase: HRH33_04235, HRH33_11195, HRH33_22670.
* 3-Oxopropanoate <=> Acetyl-CoA. 3-Oxopropanoate + CoA + NADP+ <=> Acetyl-CoA + CO2 + NADPH + H+ (R00706, EC 1.2.1.18). Catalysed by malonate-semialdehyde dehydrogenase (acetylating) / methylmalonate-semialdehyde dehydrogenase: HRH33_04235, HRH33_11195, HRH33_22670.
* Oxaloacetate <=> Phosphoenolpyruvate. ATP + Oxaloacetate <=> ADP + Phosphoenolpyruvate + CO2 (R00341, EC 4.1.1.49). Catalysed by phosphoenolpyruvate carboxykinase (ATP): HRH33_02195.
* (S)-Malate <=> Pyruvate + CO2. (S)-Malate + NADP+ <=> Pyruvate + CO2 + NADPH + H+ (R00216, EC 1.1.1.40). Catalysed by malate dehydrogenase (oxaloacetate-decarboxylating)(NADP+): HRH33_02960.
* 2-Oxo-2,3-dihydrofuran-5-acetate <=> 3-Oxoadipate. 2-Oxo-2,3-dihydrofuran-5-acetate + H2O <=> 3-Oxoadipate (R02991, EC 3.1.1.24). Catalysed by 3-oxoadipate enol-lactonase: pcaD (HRH33_07640), HRH33_19740.
* 3-(Methylthio)propanoyl-CoA <=> 3-(Methylthio)acryloyl-CoA. 3-(Methylthio)propanoyl-CoA + Acceptor <=> 3-(Methylthio)acryloyl-CoA + Reduced acceptor (R11130, EC 1.3.99.41). Catalysed by 3-(methylsulfanyl)propanoyl-CoA dehydrogenase: HRH33_24605, HRH33_24610, HRH33_24620.
* Thiosulfate <=> Tetrathionate. 2 Thiosulfate + 2 Ferricytochrome c <=> Tetrathionate + 2 Ferrocytochrome c (R00029, EC 1.8.2.2). Catalysed by thiosulfate dehydrogenase: HRH33_14280, HRH33_22345.
* Thiosulfate <=> Sulfate. Thiosulfate + 5 H2O + 8 Ferricytochrome c <=> 2 Sulfate + 8 Ferrocytochrome c + 10 H+ (R10151). Catalysed by sulfur-oxidizing protein SoxY: HRH33_17415.
* Acetaldehyde <=> Acetate. Acetaldehyde + NADP+ + H2O <=> Acetate + NADPH + H+ (R00711, EC 1.2.1.-). Catalysed by aldehyde dehydrogenase: HRH33_17400, HRH33_23750.
* Glycolate <=> Glyoxylate. Glycolate + NADP+ <=> Glyoxylate + NADPH + H+ (R00465, EC 1.1.1.79). Catalysed by glyoxylate/hydroxypyruvate/2-ketogluconate reductase: HRH33_05685.
* Glycolate <=> Glyoxylate. Glycolate + NAD+ <=> Glyoxylate + NADH + H+ (R00717, EC 1.1.1.29). Catalysed by glycerate dehydrogenase: HRH33_05460.
* Succinate <=> Succinyl-CoA. Succinyl-CoA + Acetate <=> Acetyl-CoA + Succinate (R10343, EC 2.8.3.18). Catalysed by succinyl-CoA:acetate CoA-transferase: HRH33_01440.
* Fumarate + Acetoacetate <=> 4-Fumarylacetoacetate. Acetoacetate + Fumarate <=> 4-Fumarylacetoacetate + H2O (R01364, EC 3.7.1.2). Catalysed by fumarylacetoacetase: fahA (HRH33_05975).
* (S)-Malate <=> Glyoxylate. (S)-Malate + CoA <=> Acetyl-CoA + H2O + Glyoxylate (R00472, EC 2.3.3.9). Catalysed by malate synthase: HRH33_24685.
* Pyruvate <=> Phosphoenolpyruvate. ATP + Pyruvate <=> ADP + Phosphoenolpyruvate (R00200, EC 2.7.1.40). Catalysed by pyruvate kinase: pyk (HRH33_09750), pyk (HRH33_21635).
* Phosphonoacetaldehyde <=> Acetaldehyde. Phosphonoacetaldehyde + H2O <=> Acetaldehyde + Orthophosphate (R00747, EC 3.11.1.1). Catalysed by phosphonoacetaldehyde hydrolase: HRH33_17165.
* Pyruvate <=> Acetyl-CoA. Pyruvate + CoA + NAD+ <=> Acetyl-CoA + CO2 + NADH + H+ (R00209, EC 1.2.1.104). Catalysed by pyruvate dehydrogenase E1 component: aceE (HRH33_03225); dihydrolipoyl dehydrogenase: lpdA (HRH33_09890), lpdA (HRH33_17530); pyruvate dehydrogenase E2 component (dihydrolipoyllysine-residue acetyltransferase): aceF (HRH33_03220), HRH33_11865.
* Succinate semialdehyde <=> Succinate. Succinate semialdehyde + NAD+ + H2O <=> Succinate + NADH + H+ (R00713, EC 1.2.1.16, 1.2.1.24). Catalysed by succinate-semialdehyde dehydrogenase / glutarate-semialdehyde dehydrogenase: gabD; succinate-semialdehyde dehydrogenase: HRH33_17890, HRH33_18275.
* Succinate semialdehyde <=> Succinate. Succinate semialdehyde + NADP+ + H2O <=> Succinate + NADPH + H+ (R00714, EC 1.2.1.16, 1.2.1.79). Catalysed by succinate-semialdehyde dehydrogenase / glutarate-semialdehyde dehydrogenase: gabD; succinate-semialdehyde dehydrogenase: HRH33_17890, HRH33_18275.
* L-Glutamate <=> L-Glutamine. 2 L-Glutamate + NADP+ <=> L-Glutamine + 2-Oxoglutarate + NADPH + H+ (R00114, EC 1.4.1.13). Catalysed by glutamate synthase (NADPH) large chain: gltB; glutamate synthase (NADPH) small chain: HRH33_03010.
* L-Glutamate <=> 2-Oxoglutarate. L-Glutamate + NAD+ + H2O <=> 2-Oxoglutarate + Ammonia + NADH + H+ (R00243, EC 1.4.1.2). Catalysed by glutamate dehydrogenase: HRH33_15190.
* 2-Oxoglutarate <=> Succinyl-CoA. 2-Oxoglutarate + CoA + NAD+ <=> Succinyl-CoA + CO2 + NADH + H+ (R08549, EC 1.2.1.105). Catalysed by 2-oxoglutarate dehydrogenase E1 component: HRH33_09880; dihydrolipoyl dehydrogenase: lpdA; 2-oxoglutarate dehydrogenase E2 component (dihydrolipoamide succinyltransferase): odhB (HRH33_09885).
* 4-Aminobutanoate <=> Succinate semialdehyde. 4-Aminobutanoate + 2-Oxoglutarate <=> Succinate semialdehyde + L-Glutamate (R01648, EC 2.6.1.19). Catalysed by 4-aminobutyrate aminotransferase / (S)-3-amino-2-methylpropionate transaminase / 5-aminovalerate transaminase: HRH33_06490; 5-aminovalerate/4-aminobutyrate aminotransferase: gabT.
* L-Glutamate <=> L-Glutamyl-tRNA(Glu). tRNA(Glu) + L-Glutamate + ATP <=> L-Glutamyl-tRNA(Glu) + Diphosphate + AMP (R05578, EC 6.1.1.17). Catalysed by glutamyl-tRNA synthetase: HRH33_18250.
* L-Glutamyl-tRNA(Glu) <=> (S)-4-Amino-5-oxopentanoate. L-Glutamyl-tRNA(Glu) + NADPH + H+ <=> (S)-4-Amino-5-oxopentanoate + tRNA(Glu) + NADP+ (R04109, EC 1.2.1.70). Catalysed by glutamyl-tRNA reductase: HRH33_04540.
* (S)-4-Amino-5-oxopentanoate <=> 5-Aminolevulinate. 5-Aminolevulinate <=> (S)-4-Amino-5-oxopentanoate (R02272, EC 5.4.3.8). Catalysed by glutamate-1-semialdehyde 2,1-aminomutase: hemL (HRH33_23535).
* 5-Aminolevulinate <=> Porphobilinogen. 2 5-Aminolevulinate <=> Porphobilinogen + 2 H2O (R00036, EC 4.2.1.24). Catalysed by porphobilinogen synthase: hemB (HRH33_10830), hemB (HRH33_26080).
